Peptide metabolism in Salmonella enterica subsp enterica serovar Enteritidis str 77 2659
Subsystem of AGORA2 Salmonella enterica subsp enterica serovar Enteritidis str 77 2659, a genome-scale metabolic model of Salmonella enterica subsp enterica serovar Enteritidis str 77 2659, version 2.01. It holds 18 reactions and 7 genes.

1. Hydrolysis of L-alanyl-L-aspartate, EC 3.4.11.23
   L-alanyl-L-aspartate + H2O <=> L-alanine + L-aspartate  (cytosol)
   Genes: SEEE2659_RS34145 or SEEE2659_RS29135 or SEEE2659_RS30645 or SEEE2659_RS45605 or SEEE2659_RS43300 or SEEE2659_RS25725 or (SEEE2659_RS24185 or SEEE2659_RS43300)

2. Hydrolysis of L-alanyl-L-glutamine, EC 3.4.11.23
   L-alanyl-L-glutamine + H2O <=> L-alanine + L-glutamine  (cytosol)
   Genes: SEEE2659_RS34145 or SEEE2659_RS29135 or SEEE2659_RS30645 or SEEE2659_RS45605 or SEEE2659_RS43300 or SEEE2659_RS25725 or (SEEE2659_RS43300 or SEEE2659_RS24185)

3. Hydrolysis of L-alanyl-L-glutamate, EC 3.4.11.23
   L-alanyl-L-glutamate + H2O <=> L-alanine + L-glutamate  (cytosol)
   Genes: SEEE2659_RS34145 or SEEE2659_RS29135 or SEEE2659_RS30645 or SEEE2659_RS45605 or SEEE2659_RS43300 or SEEE2659_RS25725 or (SEEE2659_RS24185 or SEEE2659_RS43300)

4. Hydrolysis of L-alanylglycine, EC 3.4.11.23
   L-alanylglycine + H2O <=> L-alanine + Glycine  (cytosol)
   Genes: SEEE2659_RS34145 or SEEE2659_RS29135 or SEEE2659_RS30645 or SEEE2659_RS45605 or SEEE2659_RS43300 or SEEE2659_RS25725 or (SEEE2659_RS24185 or SEEE2659_RS43300)

5. Hydrolysis of L-alanyl-L-histidine, EC 3.4.11.23
   L-alanyl-L-histidine + H2O <=> L-alanine + L-histidine  (cytosol)
   Genes: SEEE2659_RS34145 or SEEE2659_RS29135 or SEEE2659_RS30645 or SEEE2659_RS45605 or SEEE2659_RS43300 or SEEE2659_RS25725 or (SEEE2659_RS43300 or SEEE2659_RS24185)

6. Hydrolysis of L-alanyl-L-leucine, EC 3.4.11.23
   L-alanyl-L-leucine + H2O <=> L-alanine + L-leucine  (cytosol)
   Genes: SEEE2659_RS34145 or SEEE2659_RS29135 or SEEE2659_RS30645 or SEEE2659_RS45605 or SEEE2659_RS43300 or SEEE2659_RS25725 or (SEEE2659_RS43300 or SEEE2659_RS24185)

7. Hydrolysis of L-alanyl-L-threonine, EC 3.4.11.23
   L-alanyl-L-threonine + H2O <=> L-alanine + L-threonine  (cytosol)
   Genes: SEEE2659_RS34145 or SEEE2659_RS29135 or SEEE2659_RS30645 or SEEE2659_RS45605 or SEEE2659_RS43300 or SEEE2659_RS25725 or (SEEE2659_RS43300 or SEEE2659_RS24185)

8. Hydrolysis of L-methionyl-L-alanine, EC 3.4.11.23
   H2O + L-methionyl-L-alanine <=> L-alanine + L-methionine  (cytosol)
   Genes: SEEE2659_RS34145 or SEEE2659_RS29135 or SEEE2659_RS30645 or SEEE2659_RS45605 or SEEE2659_RS43300 or SEEE2659_RS25725 or (SEEE2659_RS43300 or SEEE2659_RS24185)

9. Hydrolysis of Glycyl-L-methionine, EC 3.4.11.23
   Glycyl-L-methionine + H2O <=> Glycine + L-methionine  (cytosol)
   Genes: SEEE2659_RS34145 or SEEE2659_RS29135 or SEEE2659_RS30645 or SEEE2659_RS45605 or SEEE2659_RS43300 or SEEE2659_RS25725 or (SEEE2659_RS24185 or SEEE2659_RS43300)

10. Hydrolysis of Glycyl-L-asparagine, EC 3.4.11.23
   Glycyl-L-asparagine + H2O <=> L-asparagine + Glycine  (cytosol)
   Genes: SEEE2659_RS34145 or SEEE2659_RS29135 or SEEE2659_RS30645 or SEEE2659_RS45605 or SEEE2659_RS43300 or SEEE2659_RS25725 or (SEEE2659_RS24185 or SEEE2659_RS43300)

11. Hydrolysis of Glycyl-L-aspartate, EC 3.4.11.23
   Glycyl-L-aspartate + H2O <=> L-aspartate + Glycine  (cytosol)
   Genes: SEEE2659_RS34145 or SEEE2659_RS29135 or SEEE2659_RS30645 or SEEE2659_RS45605 or SEEE2659_RS43300 or SEEE2659_RS25725 or (SEEE2659_RS43300 or SEEE2659_RS24185)

12. Hydrolysis of Glycyl-L-glutamine, EC 3.4.11.23
   Glycyl-L-glutamine + H2O <=> L-glutamine + Glycine  (cytosol)
   Genes: SEEE2659_RS34145 or SEEE2659_RS29135 or SEEE2659_RS30645 or SEEE2659_RS45605 or SEEE2659_RS43300 or SEEE2659_RS25725 or (SEEE2659_RS24185 or SEEE2659_RS43300)

13. Hydrolysis of Glycyl-L-glutamate, EC 3.4.11.23
   Glycyl-L-glutamate + H2O <=> L-glutamate + Glycine  (cytosol)
   Genes: SEEE2659_RS34145 or SEEE2659_RS29135 or SEEE2659_RS30645 or SEEE2659_RS45605 or SEEE2659_RS43300 or SEEE2659_RS25725 or (SEEE2659_RS24185 or SEEE2659_RS43300)

14. Hydrolysis of Glycylleucine, EC 3.4.11.2
   Glycylleucine + H2O <=> Glycine + L-leucine  (cytosol)
   Genes: SEEE2659_RS34145 or SEEE2659_RS29135 or SEEE2659_RS30645 or SEEE2659_RS45605 or SEEE2659_RS43300 or SEEE2659_RS25725 or (SEEE2659_RS24185 or SEEE2659_RS43300)

15. Hydrolysis of Glycylphenylalanine, EC 3.4.11.2
   Glycylphenylalanine + H2O <=> Glycine + L-phenylalanine  (cytosol)
   Genes: SEEE2659_RS34145 or SEEE2659_RS29135 or SEEE2659_RS30645 or SEEE2659_RS45605 or SEEE2659_RS43300 or SEEE2659_RS25725 or (SEEE2659_RS24185 or SEEE2659_RS43300)

16. Hydrolysis of Prolylglycine, EC 3.4.13.18
   Glycylproline + H2O <=> Glycine + L-proline  (cytosol)
   Genes: SEEE2659_RS34145 or SEEE2659_RS29135 or SEEE2659_RS30645 or SEEE2659_RS45605 or SEEE2659_RS43300 or SEEE2659_RS25725 or (SEEE2659_RS24185 or SEEE2659_RS43300)

17. Hydrolysis of Glycyl-L-tyrosine, EC 3.4.11.23
   Glycyl-L-tyrosine + H2O <=> Glycine + L-tyrosine  (cytosol)
   Genes: SEEE2659_RS34145 or SEEE2659_RS29135 or SEEE2659_RS30645 or SEEE2659_RS45605 or SEEE2659_RS43300 or SEEE2659_RS25725 or (SEEE2659_RS43300 or SEEE2659_RS24185)

18. Gly-Cys aminopeptidase
   Gly-Cys + H2O => L-cysteine + Glycine  (cytosol)
   Genes: SEEE2659_RS34145 or SEEE2659_RS29135 or SEEE2659_RS30645 or SEEE2659_RS45605 or SEEE2659_RS43300 or SEEE2659_RS25725 or (SEEE2659_RS43300 or SEEE2659_RS24185)

Genes: SEEE2659_RS34145, SEEE2659_RS29135, SEEE2659_RS30645, SEEE2659_RS45605, SEEE2659_RS43300, SEEE2659_RS25725, SEEE2659_RS24185